Recon4_BRCA (SysBioChalmers/EnzymeConstrained_humanModels): Transport, extracellular (part 3 of 11)
Organism: Homo sapiens
2163 reactions and 352 genes.

- urate [extracellular] => urate [cytosol]. HMR_9198, encoded by SLC2A9.
- chloride [extracellular] + 2 sulfate [cytosol] => chloride [cytosol] + 2 sulfate [extracellular]. HMR_6530, encoded by SLC26A6.
- 2 HCO3- [cytosol] + sulfate [extracellular] => 2 HCO3- [extracellular] + sulfate [cytosol]. HMR_4946, encoded by SLC26A3 or SLC26A8 or SLC26A1 or SLC26A7 or SLC26A2 or SLC26A9 or SLC26A11.
- HCO3- [extracellular] + 2 Na+ [extracellular] => HCO3- [cytosol] + 2 Na+ [cytosol]. Anion Exchanger (Ae) Tcdb:2.A.31.2.8 (EC 2.3.1.86), encoded by SLC4A5. PMID 14722772.
- HCO3- [cytosol] + Na+ [cytosol] => HCO3- [extracellular] + Na+ [extracellular]. HMR_5432, encoded by SLC4A7.
- HCO3- [extracellular] + histamine [cytosol] + S-glutathionyl-2-4-dinitrobenzene [extracellular] => HCO3- [cytosol] + histamine [extracellular] + S-glutathionyl-2-4-dinitrobenzene [cytosol]. Resistance-Nodulation-Cell Division (Rnd) Tcdb:2.A.60.1.14, encoded by SLCO1A2. PMID 14579113.
- HCO3- [cytosol] + 2 Na+ [cytosol] => HCO3- [extracellular] + 2 Na+ [extracellular]. HMR_5448, encoded by SLC4A4 or SLC4A5.
- HCO3- [extracellular] + histamine [cytosol] + S-glutathionyl-ethacrynic acid [extracellular] => HCO3- [cytosol] + histamine [extracellular] + S-glutathionyl-ethacrynic acid [cytosol]. Resistance-Nodulation-Cell Division (Rnd) Tcdb:2.A.60.1.14, encoded by SLCO1A2. PMID 14579113.
- HCO3- [cytosol] + thyroxine [extracellular] => HCO3- [extracellular] + thyroxine [cytosol]. HMR_6096, encoded by SLCO1A2 or SLCO4A1 or SLCO1B1 or SLCO1C1.
- glutathionyl-leukotriene C4 [extracellular] + HCO3- [extracellular] + noradrenaline [cytosol] => glutathionyl-leukotriene C4 [cytosol] + HCO3- [cytosol] + noradrenaline [extracellular]. Resistance-Nodulation-Cell Division (Rnd) Tcdb:2.A.60.1.14, encoded by SLCO1A2. PMID 14579113.
- glutathionyl-leukotriene C4 [cytosol] + HCO3- [cytosol] + 10-HETE [extracellular] => 10-HETE [cytosol] + glutathionyl-leukotriene C4 [extracellular] + HCO3- [extracellular]. Resistance-Nodulation-Cell Division (Rnd) Tcdb:2.A.60.1.5, encoded by SLCO1B1. PMID 11076396, 14579113.
- glutathionyl-leukotriene C4 [extracellular] + HCO3- [extracellular] + serotonin [cytosol] => glutathionyl-leukotriene C4 [cytosol] + HCO3- [cytosol] + serotonin [extracellular]. Resistance-Nodulation-Cell Division (Rnd) Tcdb:2.A.60.1.14, encoded by SLCO1A2. PMID 14579113.
- HCO3- [cytosol] + triiodothyronine [extracellular] => HCO3- [extracellular] + triiodothyronine [cytosol]. HMR_6098, encoded by SLCO1A2 or SLCO4A1 or SLCO1B3 or SLCO1B1 or SLCO1C1.
- HCO3- [extracellular] + noradrenaline [cytosol] + S-glutathionyl-2-4-dinitrobenzene [extracellular] => HCO3- [cytosol] + noradrenaline [extracellular] + S-glutathionyl-2-4-dinitrobenzene [cytosol]. Resistance-Nodulation-Cell Division (Rnd) Tcdb:2.A.60.1.14, encoded by SLCO1A2. PMID 14579113.
- HCO3- [cytosol] + prostaglandin E2 [extracellular] => HCO3- [extracellular] + prostaglandin E2 [cytosol]. HMR_6101, encoded by SLCO1A2 or SLCO4A1 or SLCO2A1 or SLCO3A1.
- HCO3- [extracellular] + noradrenaline [cytosol] + S-glutathionyl-ethacrynic acid [extracellular] => HCO3- [cytosol] + noradrenaline [extracellular] + S-glutathionyl-ethacrynic acid [cytosol]. Resistance-Nodulation-Cell Division (Rnd) Tcdb:2.A.60.1.14, encoded by SLCO1A2. PMID 14579113.
- estrone 3-sulfate [extracellular] + HCO3- [cytosol] => estrone 3-sulfate [cytosol] + HCO3- [extracellular]. HMR_6129, encoded by SLCO1A2 or SLCO4A1 or SLCO1B3 or SLCO1B1 or SLCO2B1 or SLCO1C1 or SLCO3A1.
- HCO3- [extracellular] + serotonin [cytosol] + S-glutathionyl-2-4-dinitrobenzene [extracellular] => HCO3- [cytosol] + serotonin [extracellular] + S-glutathionyl-2-4-dinitrobenzene [cytosol]. Resistance-Nodulation-Cell Division (Rnd) Tcdb:2.A.60.1.14, encoded by SLCO1A2. PMID 14579113.
- 2 chloride [extracellular] + HCO3- [cytosol] => 2 chloride [cytosol] + HCO3- [extracellular]. HMR_6532, encoded by SLC4A8 or SLC4A10 or SLC26A6.
- HCO3- [extracellular] + serotonin [cytosol] + S-glutathionyl-ethacrynic acid [extracellular] => HCO3- [cytosol] + serotonin [extracellular] + S-glutathionyl-ethacrynic acid [cytosol]. Resistance-Nodulation-Cell Division (Rnd) Tcdb:2.A.60.1.14, encoded by SLCO1A2. PMID 14579113.
- chloride [extracellular] + 2 HCO3- [cytosol] => chloride [cytosol] + 2 HCO3- [extracellular]. HMR_6534, encoded by SLC26A8 or SLC26A7 or SLC26A2 or SLC26A9.
- acetylcholine [cytosol] + HCO3- [extracellular] + S-glutathionyl-2-4-dinitrobenzene [extracellular] => acetylcholine [extracellular] + HCO3- [cytosol] + S-glutathionyl-2-4-dinitrobenzene [cytosol]. Resistance-Nodulation-Cell Division (Rnd) Tcdb:2.A.60.1.14, encoded by SLCO1A2. PMID 14579113.
- estradiol-17beta 3-glucuronide [extracellular] + HCO3- [cytosol] => estradiol-17beta 3-glucuronide [cytosol] + HCO3- [extracellular]. HMR_7651, encoded by SLCO1A2 or SLCO4A1 or SLCO1B3 or SLCO1B1 or SLCO1C1.
- ATP [cytosol] + estradiol-17beta 3-glucuronide [cytosol] + H2O [cytosol] => ADP [cytosol] + estradiol-17beta 3-glucuronide [extracellular] + Pi [cytosol]. HMR_7650, encoded by ABCC4.
- ATP [cytosol] + estradiol-17beta 3-glucuronide [cytosol] + H2O [cytosol] => ADP [cytosol] + estradiol-17beta 3-glucuronide [extracellular] + H+ [cytosol] + Pi [cytosol]. 17-Beta-D-Glucuronide Transport (ATP-Dependent), encoded by ABCC4. PMID 11447229, 12637526, 12835412.
- acetylcholine [cytosol] + HCO3- [extracellular] + S-glutathionyl-ethacrynic acid [extracellular] => acetylcholine [extracellular] + HCO3- [cytosol] + S-glutathionyl-ethacrynic acid [cytosol]. Resistance-Nodulation-Cell Division (Rnd) Tcdb:2.A.60.1.14, encoded by SLCO1A2. PMID 14579113.
- 2 HCO3- [cytosol] + oxalate [extracellular] => 2 HCO3- [extracellular] + oxalate [cytosol]. HMR_7902, encoded by SLC26A3 or SLC26A1 or SLC26A2.
- dopamine [cytosol] + HCO3- [extracellular] + S-glutathionyl-2-4-dinitrobenzene [extracellular] => dopamine [extracellular] + HCO3- [cytosol] + S-glutathionyl-2-4-dinitrobenzene [cytosol]. Resistance-Nodulation-Cell Division (Rnd) Tcdb:2.A.60.1.14, encoded by SLCO1A2. PMID 14579113.
- 2 HCO3- [cytosol] + Na+ [cytosol] => 2 HCO3- [extracellular] + Na+ [extracellular]. HMR_8076, encoded by SLC4A7 or SLC4A4 or SLC4A9 or SLC4A5.
- dopamine [cytosol] + HCO3- [extracellular] + S-glutathionyl-ethacrynic acid [extracellular] => dopamine [extracellular] + HCO3- [cytosol] + S-glutathionyl-ethacrynic acid [cytosol]. Resistance-Nodulation-Cell Division (Rnd) Tcdb:2.A.60.1.14, encoded by SLCO1A2. PMID 14579113.
- 3 HCO3- [cytosol] + Na+ [cytosol] => 3 HCO3- [extracellular] + Na+ [extracellular]. HMR_8077, encoded by SLC4A7 or SLC4A4 or SLC4A9 or SLC4A5.
- HCO3- [extracellular] + Na+ [extracellular] <=> HCO3- [cytosol] + Na+ [cytosol]. Bicarbonate Transport (Na/Hco3 Symport), encoded by SLC4A7. PMID 10993873, 14722772.
- HCO3- [cytosol] + leukotriene C4 [extracellular] => HCO3- [extracellular] + leukotriene C4 [cytosol]. HMR_8551, encoded by SLCO1B3 or SLCO1B1.
- 3 HCO3- [extracellular] + Na+ [extracellular] <=> 3 HCO3- [cytosol] + Na+ [cytosol]. Symport of Bicarbonate and Sodium, encoded by SLC4A4 or SLC4A5. PMID 11875267, 18077606.
- bilirubin [extracellular] + HCO3- [cytosol] => bilirubin [cytosol] + HCO3- [extracellular]. HMR_8635, encoded by SLCO1B1.
- folate [extracellular] + HCO3- [cytosol] <=> folate [cytosol] + HCO3- [extracellular]. Folate Transport by OATP, encoded by SLCO1A2 or SLCO1B1.
- folate [cytosol] + hydroxide [extracellular] <=> folate [extracellular] + hydroxide [cytosol]. HMR_7684, encoded by SLC19A1.
- folate [extracellular] + H2O [cytosol] <=> folate [cytosol] + H2O [extracellular]. Folate Transport via Anion Antiport (EC 3.1.3.11), encoded by SLC19A1. PMID 11375437, 14770311.
- folate [extracellular] + sulfate [cytosol] <=> folate [cytosol] + sulfate [extracellular]. Folate Transport by Oats, encoded by SLC22A7 or SLC22A8 or SLC22A11.
- 2 Na+ [extracellular] + sulfate [extracellular] => 2 Na+ [cytosol] + sulfate [cytosol]. HMR_7699, encoded by SLC13A1 or SLC13A4.
- sulfate [cytosol] + 5-hydroxyindoleacetate [extracellular] <=> 5-hydroxyindoleacetate [cytosol] + sulfate [extracellular]. Transport of 5-Hydroxyindoleacetate, encoded by SLC4A1.
- 3 Na+ [extracellular] + sulfate [extracellular] => 3 Na+ [cytosol] + sulfate [cytosol]. HMR_7700, encoded by SLC13A1.
- oxalate [cytosol] + 2 sulfate [extracellular] => oxalate [extracellular] + 2 sulfate [cytosol]. HMR_8736, encoded by SLC26A6.
- 2 H+ [extracellular] + sulfate [extracellular] => 2 H+ [cytosol] + sulfate [cytosol]. HMR_9590, encoded by SLC26A1 or SLC26A2.
- folate [extracellular] + H+ [extracellular] => folate [cytosol] + H+ [cytosol]. Transport of Folate, encoded by SLC46A1. PMID 19762432.
- 2 chloride [extracellular] + hydroxide [cytosol] => 2 chloride [cytosol] + hydroxide [extracellular]. HMR_6533, encoded by SLC26A6.
- 5-formyl-THF [cytosol] + hydroxide [extracellular] <=> 5-formyl-THF [extracellular] + hydroxide [cytosol]. HMR_7682, encoded by SLC19A1.
- 5-formyl-THF [extracellular] + H2O [cytosol] <=> 5-formyl-THF [cytosol] + H2O [extracellular]. 5-Formyltetrahydrofolate Transport via Anion Exchange, encoded by SLC19A1. PMID 11375437, 14770311.
- 5-methyl-THF [cytosol] + hydroxide [extracellular] <=> 5-methyl-THF [extracellular] + hydroxide [cytosol]. HMR_7683, encoded by SLC19A1.
- 5-methyl-THF [cytosol] <=> 5-methyl-THF [extracellular]. HMR_3916, encoded by FOLR1 or FOLR3.
- 5-methyl-THF [extracellular] <=> 5-methyl-THF [cytosol]. 5-Methyltetrahydrofolate Transport via Receptor Binding And Protolysis (EC 1.4.3.4), encoded by FOLR1 or FOLR3. PMID 15094208.
- 5-methyl-THF [extracellular] + H2O [cytosol] <=> 5-methyl-THF [cytosol] + H2O [extracellular]. 5-Methyltetrahydrofolate Transport via Anion Exchange, encoded by SLC19A1. PMID 11375437, 14770311.
- hydroxide [extracellular] + THF [cytosol] <=> hydroxide [cytosol] + THF [extracellular]. HMR_7685, encoded by SLC19A1.
- hydroxide [cytosol] + thiamin-P [extracellular] <=> hydroxide [extracellular] + thiamin-P [cytosol]. HMR_7686, encoded by SLC19A1.
- 3 hydroxide [extracellular] + thiamin-PPP [cytosol] => 3 hydroxide [cytosol] + thiamin-PPP [extracellular]. HMR_7687, encoded by SLC19A1.
- 20alpha-hydroxy-4-pregnen-3-one [extracellular] + hydroxide [cytosol] <=> 20alpha-hydroxy-4-pregnen-3-one [cytosol] + hydroxide [extracellular]. Hydroxyprogesterone Transport, Antiport, encoded by SLC19A1. PMID 17687501.
- 4-coumarate [cytosol] + hydroxide [extracellular] <=> hydroxide [cytosol] + 4-coumarate [extracellular]. Transport of Trans-4-Coumarate, Extracellular, encoded by SLC22A11. PMID 21538853, 17229912.
- hydroxide [cytosol] + 5,10-methylene-THF [extracellular] <=> 5,10-methylene-THF [cytosol] + hydroxide [extracellular]. Transport by Rfc into Extracellular Space, encoded by SLC19A1. PMID 12852262.
- H2O [cytosol] + thiamin-P [extracellular] <=> H2O [extracellular] + thiamin-P [cytosol]. Thiamine Monophosphate Transport in via Anion Antiport, encoded by SLC19A1. PMID 10542220, 14770311.
- H2O [cytosol] + THF [extracellular] <=> H2O [extracellular] + THF [cytosol]. Tetrahydrofolate Transport via Anion Antiport, encoded by SLC19A1. PMID 11375437, 14770311.
- HCO3- [extracellular] + 5beta-cholestane-3alpha,7alpha,12alpha,24s,25-pentol [cytosol] <=> HCO3- [cytosol] + 5beta-cholestane-3alpha,7alpha,12alpha,24s,25-pentol [extracellular]. Transport of 5Beta-Cholestane-3Alpha, 7Alpha, 12Alpha, 24S, 25-Pentol, Atiport with Bicarbonate, no gene assigned. PMID 9334206.
- cholate [extracellular] + HCO3- [cytosol] => cholate [cytosol] + HCO3- [extracellular]. HMR_8659, encoded by SLCO1A2 or SLCO1B3 or SLCO1B1.
- 2 ATP [cytosol] + cholate [cytosol] + 2 H2O [cytosol] => 2 ADP [cytosol] + cholate [extracellular] + 2 Pi [cytosol]. HMR_1849, encoded by ABCB11 or ABCC3.
- cholate [extracellular] + 2 Na+ [extracellular] => cholate [cytosol] + 2 Na+ [cytosol]. HMR_8660, encoded by SLC10A1 or SLC10A2.
- ATP [cytosol] + cholate [cytosol] + H2O [cytosol] => ADP [cytosol] + cholate [extracellular] + Pi [cytosol]. HMR_8658, encoded by ABCB11 or ABCC3.
- ATP [cytosol] + cholate [cytosol] + H2O [cytosol] => ADP [cytosol] + cholate [extracellular] + H+ [cytosol] + Pi [cytosol]. ABC Bile Acid Transporter (EC 2.7.7.15), encoded by ABCB11 or ABCC3. PMID 9738950, 9806540, 9813153.
- HCO3- [cytosol] + 12-Dehydrocholic acid; 12-Oxodeoxycholic acid; 12oxo-3alpha,7alpha-Dihydroxy-5beta-cholan-24-oic acid [extracellular] <=> HCO3- [extracellular] + 12-Dehydrocholic acid; 12-Oxodeoxycholic acid; 12oxo-3alpha,7alpha-Dihydroxy-5beta-cholan-24-oic acid [cytosol]. 12-Dehydrocholic acid transport via bicarbonate countertransport, encoded by SLCO1B3 or SLCO1B1 or SLC51A or SLC51B. PMID 25210150, 26579438.
- ATP [cytosol] + H2O [cytosol] + 12-Dehydrocholic acid; 12-Oxodeoxycholic acid; 12oxo-3alpha,7alpha-Dihydroxy-5beta-cholan-24-oic acid [cytosol] => ADP [cytosol] + H+ [cytosol] + Pi [cytosol] + 12-Dehydrocholic acid; 12-Oxodeoxycholic acid; 12oxo-3alpha,7alpha-Dihydroxy-5beta-cholan-24-oic acid [extracellular]. 12-Dehydrocholic acid ABC bile acid transporter, encoded by ABCC2 or ABCB11 or ABCC3 or ABCC4. PMID 25210150, 26579438, 23506869.
- 2 Na+ [extracellular] + 12-Dehydrocholic acid; 12-Oxodeoxycholic acid; 12oxo-3alpha,7alpha-Dihydroxy-5beta-cholan-24-oic acid [extracellular] => 2 Na+ [cytosol] + 12-Dehydrocholic acid; 12-Oxodeoxycholic acid; 12oxo-3alpha,7alpha-Dihydroxy-5beta-cholan-24-oic acid [cytosol]. 12-Dehydrocholic acid transport via sodium cotransport, encoded by SLC10A1 or SLC10A2. PMID 25210150, 26579438.
- HCO3- [cytosol] + 3-Dehydrochenodeoxychollyc acid; 7oxo-3alpha-hydroxy-5beta-cholan-24-oic acid [extracellular] <=> HCO3- [extracellular] + 3-Dehydrochenodeoxychollyc acid; 7oxo-3alpha-hydroxy-5beta-cholan-24-oic acid [cytosol]. 3-Dehydrochenodeoxycholic acid transport via bicarbonate countertransport, encoded by SLCO1B3 or SLCO1B1 or SLC51A or SLC51B. PMID 25210150, 26579438.
- HCO3- [cytosol] + 3-Dehydrocholic acid; 3oxo-7alpha,12alpha-Dihydroxy-5beta-cholan-24-oic acid [extracellular] <=> HCO3- [extracellular] + 3-Dehydrocholic acid; 3oxo-7alpha,12alpha-Dihydroxy-5beta-cholan-24-oic acid [cytosol]. 3-Dehydrocholic acid  transport via bicarbonate countertransport, encoded by SLCO1B3 or SLCO1B1 or SLC51A or SLC51B. PMID 25210150, 26579438.
- HCO3- [cytosol] + 3-dehydro-Deoxycholate [extracellular] <=> HCO3- [extracellular] + 3-dehydro-Deoxycholate [cytosol]. 3-dehydro-deoxycholic acid transport via bicarbonate countertransport, encoded by SLCO1B3 or SLCO1B1 or SLC51A or SLC51B. PMID 25210150, 26579438.
- HCO3- [cytosol] + 3-dehydro-Lithocholate [extracellular] <=> HCO3- [extracellular] + 3-dehydro-Lithocholate [cytosol]. 3-dehydro-lithocholic acid transport via bicarbonate countertransport, encoded by SLCO1B3 or SLCO1B1 or SLC51A or SLC51B. PMID 25210150, 26579438.
- ATP [cytosol] + H2O [cytosol] + 3-dehydro-Lithocholate [cytosol] => ADP [cytosol] + H+ [cytosol] + Pi [cytosol] + 3-dehydro-Lithocholate [extracellular]. 3-dehydro-lithocholic acid ABC bile acid transporter, encoded by ABCC2 or ABCB11 or ABCC3. PMID 25210150, 26579438.
- 2 Na+ [extracellular] + 3-dehydro-Lithocholate [extracellular] => 2 Na+ [cytosol] + 3-dehydro-Lithocholate [cytosol]. 3-dehydro-lithocholic acid transport via sodium cotransport, encoded by SLC10A1 or SLC10A2. PMID 25210150, 26579438.
- HCO3- [cytosol] + 7-Dehydrochenodeoxycholic acid; 7oxo-3alpha-hydroxy-5beta-cholan-24-oic acid [extracellular] <=> HCO3- [extracellular] + 7-Dehydrochenodeoxycholic acid; 7oxo-3alpha-hydroxy-5beta-cholan-24-oic acid [cytosol]. 7-Dehydrochenodeoxycholic acid transport via bicarbonate countertransport, encoded by SLCO1B3 or SLCO1B1 or SLC51A or SLC51B. PMID 25210150, 26579438.
- ATP [cytosol] + H2O [cytosol] + 7-Dehydrochenodeoxycholic acid; 7oxo-3alpha-hydroxy-5beta-cholan-24-oic acid [cytosol] => ADP [cytosol] + H+ [cytosol] + Pi [cytosol] + 7-Dehydrochenodeoxycholic acid; 7oxo-3alpha-hydroxy-5beta-cholan-24-oic acid [extracellular]. 7-Dehydrochenodeoxycholic acid ABC bile acid transporter, encoded by ABCC2 or ABCB11 or ABCC3 or ABCC4. PMID 25210150, 26579438, 23506869.
- 2 Na+ [extracellular] + 7-Dehydrochenodeoxycholic acid; 7oxo-3alpha-hydroxy-5beta-cholan-24-oic acid [extracellular] => 2 Na+ [cytosol] + 7-Dehydrochenodeoxycholic acid; 7oxo-3alpha-hydroxy-5beta-cholan-24-oic acid [cytosol]. 7-Dehydrochenodeoxycholic acid transport via sodium cotransport, encoded by SLC10A1 or SLC10A2. PMID 25210150, 26579438.
- HCO3- [cytosol] + 7-Dehydrocholic acid; 7-Oxodeoxycholic acid; 7oxo-3alpha,12alpha-Dihydroxy-5beta-cholan-24-oic acid [extracellular] <=> HCO3- [extracellular] + 7-Dehydrocholic acid; 7-Oxodeoxycholic acid; 7oxo-3alpha,12alpha-Dihydroxy-5beta-cholan-24-oic acid [cytosol]. 7-Dehydrocholic acid transport via bicarbonate countertransport, encoded by SLCO1B3 or SLCO1B1 or SLC51A or SLC51B. PMID 25210150, 26579438.
- ATP [cytosol] + H2O [cytosol] + 7-Dehydrocholic acid; 7-Oxodeoxycholic acid; 7oxo-3alpha,12alpha-Dihydroxy-5beta-cholan-24-oic acid [cytosol] => ADP [cytosol] + H+ [cytosol] + Pi [cytosol] + 7-Dehydrocholic acid; 7-Oxodeoxycholic acid; 7oxo-3alpha,12alpha-Dihydroxy-5beta-cholan-24-oic acid [extracellular]. 7-Dehydrocholic acid ABC bile acid transporter, encoded by ABCC2 or ABCB11 or ABCC3 or ABCC4. PMID 25210150, 26579438, 23506869.
- 2 Na+ [extracellular] + 7-Dehydrocholic acid; 7-Oxodeoxycholic acid; 7oxo-3alpha,12alpha-Dihydroxy-5beta-cholan-24-oic acid [extracellular] => 2 Na+ [cytosol] + 7-Dehydrocholic acid; 7-Oxodeoxycholic acid; 7oxo-3alpha,12alpha-Dihydroxy-5beta-cholan-24-oic acid [cytosol]. 7-Dehydrocholic acid transport via sodium cotransport, encoded by SLC10A1 or SLC10A2. PMID 25210150, 26579438.
- HCO3- [cytosol] + Cholic acid 3-sulfate [extracellular] <=> HCO3- [extracellular] + Cholic acid 3-sulfate [cytosol]. Cholic acid 3-sulfate transport via bicarbonate countertransport, encoded by SLCO1B3 or SLCO1B1. PMID 19131563.
- HCO3- [cytosol] + Coprostanol [extracellular] <=> HCO3- [extracellular] + Coprostanol [cytosol]. Coprostanol transport via bicarbonate countertransport, encoded by SLCO1B3 or SLCO1B1 or SLC51A or SLC51B. PMID 25210150, 26579438.
- ATP [cytosol] + H2O [cytosol] + Coprostanol [cytosol] => ADP [cytosol] + H+ [cytosol] + Pi [cytosol] + Coprostanol [extracellular]. Coprostanol ABC bile acid transporter, encoded by ABCC2 or ABCB11 or ABCC3 or ABCC4. PMID 25210150, 26579438, 23506869.
- 2 Na+ [extracellular] + Coprostanol [extracellular] => 2 Na+ [cytosol] + Coprostanol [cytosol]. Coprostanol transport via sodium cotransport, encoded by SLC10A1 or SLC10A2. PMID 25210150, 26579438.
- HCO3- [cytosol] + Deoxycholic acid 3-sulfate [extracellular] <=> HCO3- [extracellular] + Deoxycholic acid 3-sulfate [cytosol]. Deoxycholic acid 3-sulfate transport via bicarbonate countertransport, encoded by SLCO1B3 or SLCO1B1. PMID 19131563.
- HCO3- [cytosol] + Glycocholic acid 3-sulfate [extracellular] <=> HCO3- [extracellular] + Glycocholic acid 3-sulfate [cytosol]. Glycocholic acid 3-sulfate transport via bicarbonate countertransport, encoded by SLCO1B3 or SLCO1B1. PMID 19131563.
- HCO3- [cytosol] + Glycochenodeoxycholic acid 3-sulfate [extracellular] <=> HCO3- [extracellular] + Glycochenodeoxycholic acid 3-sulfate [cytosol]. Glycochenodeoxycholic acid 3-sulfate via bicarbonate countertransport, encoded by SLCO1B3 or SLCO1B1. PMID 19131563.
- HCO3- [cytosol] + Glycodeoxycholic acid 3-sulfate [extracellular] <=> HCO3- [extracellular] + Glycodeoxycholic acid 3-sulfate [cytosol]. Glycodeoxycholic acid 3-sulfate via bicarbonate countertransport, encoded by SLCO1B3 or SLCO1B1. PMID 19131563.
- HCO3- [cytosol] + Glycoursodeoxycholic acid 3-sulfate [extracellular] <=> HCO3- [extracellular] + Glycoursodeoxycholic acid 3-sulfate [cytosol]. Glycoursodeoxycholic acid 3-sulfate via bicarbonate countertransport, encoded by SLCO1B3 or SLCO1B1. PMID 19131563.
- HCO3- [cytosol] + Hyocholic acid; gamma-Muricholate [extracellular] <=> HCO3- [extracellular] + Hyocholic acid; gamma-Muricholate [cytosol]. hyocholic acid transport via bicarbonate countertransport, encoded by SLCO1B3 or SLCO1B1 or SLC51A or SLC51B. PMID 25210150, 26579438.
- ATP [cytosol] + H2O [cytosol] + Hyocholic acid; gamma-Muricholate [cytosol] => ADP [cytosol] + H+ [cytosol] + Pi [cytosol] + Hyocholic acid; gamma-Muricholate [extracellular]. hyocholic acid ABC bile acid transporter, encoded by ABCC2 or ABCB11 or ABCC3. PMID 25210150, 26579438.
- 2 Na+ [extracellular] + Hyocholic acid; gamma-Muricholate [extracellular] => 2 Na+ [cytosol] + Hyocholic acid; gamma-Muricholate [cytosol]. hyocholic acid transport via sodium cotransport, encoded by SLC10A1 or SLC10A2. PMID 25210150, 26579438.
- Hyocholic acid; gamma-Muricholate [cytosol] <=> Hyocholic acid; gamma-Muricholate [endoplasmic reticulum]. Bile salt transport (hyocholic acid), no gene assigned. PMID 15975683.
- HCO3- [cytosol] + Isochenodeoxycholic acid; 3beta,7alpha-Dihydroxy-5beta-cholanic acid [extracellular] <=> HCO3- [extracellular] + Isochenodeoxycholic acid; 3beta,7alpha-Dihydroxy-5beta-cholanic acid [cytosol]. Isochenodeoxycholic acid transport via bicarbonate countertransport, encoded by SLCO1B3 or SLCO1B1 or SLC51A or SLC51B. PMID 25210150, 26579438.
- ATP [cytosol] + H2O [cytosol] + Isochenodeoxycholic acid; 3beta,7alpha-Dihydroxy-5beta-cholanic acid [cytosol] => ADP [cytosol] + H+ [cytosol] + Pi [cytosol] + Isochenodeoxycholic acid; 3beta,7alpha-Dihydroxy-5beta-cholanic acid [extracellular]. Isochenodeoxycholic acid ABC bile acid transporter, encoded by ABCC2 or ABCB11 or ABCC3 or ABCC4. PMID 25210150, 26579438, 23506869.
- 2 Na+ [extracellular] + Isochenodeoxycholic acid; 3beta,7alpha-Dihydroxy-5beta-cholanic acid [extracellular] => 2 Na+ [cytosol] + Isochenodeoxycholic acid; 3beta,7alpha-Dihydroxy-5beta-cholanic acid [cytosol]. Isochenodeoxycholic acid transport via sodium cotransport, encoded by SLC10A1 or SLC10A2. PMID 25210150, 26579438.
- HCO3- [cytosol] + Isochenodeoxycholic acid; 3beta,7alpha,12alpha-Trihydroxy-5beta-cholanic acid [extracellular] <=> HCO3- [extracellular] + Isochenodeoxycholic acid; 3beta,7alpha,12alpha-Trihydroxy-5beta-cholanic acid [cytosol]. Isocholic acid transport via bicarbonate countertransport, encoded by SLCO1B3 or SLCO1B1 or SLC51A or SLC51B. PMID 25210150, 26579438.
- ATP [cytosol] + H2O [cytosol] + Isochenodeoxycholic acid; 3beta,7alpha,12alpha-Trihydroxy-5beta-cholanic acid [cytosol] => ADP [cytosol] + H+ [cytosol] + Pi [cytosol] + Isochenodeoxycholic acid; 3beta,7alpha,12alpha-Trihydroxy-5beta-cholanic acid [extracellular]. Isocholic acid ABC bile acid transporter, encoded by ABCC2 or ABCB11 or ABCC3 or ABCC4. PMID 25210150, 26579438, 23506869.
- 2 Na+ [extracellular] + Isochenodeoxycholic acid; 3beta,7alpha,12alpha-Trihydroxy-5beta-cholanic acid [extracellular] => 2 Na+ [cytosol] + Isochenodeoxycholic acid; 3beta,7alpha,12alpha-Trihydroxy-5beta-cholanic acid [cytosol]. Isocholic acid transport via sodium cotransport, encoded by SLC10A1 or SLC10A2. PMID 25210150, 26579438.
- HCO3- [cytosol] + Lithocholic acid 3-sulfate [extracellular] <=> HCO3- [extracellular] + Lithocholic acid 3-sulfate [cytosol]. Lithocholic acid 3-sulfate transport via bicarbonate countertransport, encoded by SLCO1B3 or SLCO1B1. PMID 19131563.
- HCO3- [cytosol] + Taurocholic acid 3-sulfate [extracellular] <=> HCO3- [extracellular] + Taurocholic acid 3-sulfate [cytosol]. Taurocholic acid 3-sulfate transport via bicarbonate countertransport, encoded by SLCO1B3 or SLCO1B1. PMID 19131563.
- HCO3- [cytosol] + Taurochenodeoxycholic acid 3-sulfate [extracellular] <=> HCO3- [extracellular] + Taurochenodeoxycholic acid 3-sulfate [cytosol]. Taurochenodeoxycholic acid 3-sulfate transport via bicarbonate countertransport, encoded by SLCO1B3 or SLCO1B1. PMID 19131563.
- HCO3- [cytosol] + Taurodeoxycholic acid 3-sulfate [extracellular] <=> HCO3- [extracellular] + Taurodeoxycholic acid 3-sulfate [cytosol]. Taurodeoxycholic acid 3-sulfate transport via bicarbonate countertransport, encoded by SLCO1B3 or SLCO1B1. PMID 19131563.
- HCO3- [cytosol] + Taurohyocholic acid; N-(3alpha,6alpha,7alpha-Trihydroxy-5beta-cholan-24-oyl)taurine [extracellular] <=> HCO3- [extracellular] + Taurohyocholic acid; N-(3alpha,6alpha,7alpha-Trihydroxy-5beta-cholan-24-oyl)taurine [cytosol]. taurohyocholic acid transport via bicarbonate countertransport, encoded by SLCO1B3 or SLCO1B1 or SLC51A or SLC51B. PMID 25210150, 26579438.
- HCO3- [cytosol] + Tauroursodeoxycholic acid 3-sulfate [extracellular] <=> HCO3- [extracellular] + Tauroursodeoxycholic acid 3-sulfate [cytosol]. Tauroursodeoxycholic acid 3-sulfate transport via bicarbonate countertransport, encoded by SLCO1B3 or SLCO1B1. PMID 19131563.
- HCO3- [cytosol] + Ursocholic acid; 3alpha,7beta,12alpha-Trihydroxy-5beta-cholan-24-oic acid; 3alpha,7beta,12alpha-Trihydroxy-5beta-cholanic acid; 7beta-Hydroxyisocholic acid; 7-Epicholic acid [extracellular] <=> HCO3- [extracellular] + Ursocholic acid; 3alpha,7beta,12alpha-Trihydroxy-5beta-cholan-24-oic acid; 3alpha,7beta,12alpha-Trihydroxy-5beta-cholanic acid; 7beta-Hydroxyisocholic acid; 7-Epicholic acid [cytosol]. Ursocholic acid transport via bicarbonate countertransport, encoded by SLCO1B3 or SLCO1B1 or SLC51A or SLC51B. PMID 25210150, 26579438.
- HCO3- [cytosol] + Ursodeoxycholic acid 3-sulfate [extracellular] <=> HCO3- [extracellular] + Ursodeoxycholic acid 3-sulfate [cytosol]. Ursodeoxycholic acid 3-sulfate transport via bicarbonate countertransport, encoded by SLCO1B3 or SLCO1B1. PMID 19131563.
- HCO3- [cytosol] + ursodeoxycholate [extracellular] <=> HCO3- [extracellular] + ursodeoxycholate [cytosol]. Ursodeoxycholic acid transport via bicarbonate countertransport, encoded by SLCO1B3 or SLCO1B1 or SLC51A or SLC51B. PMID 25210150, 26579438.
- ATP [cytosol] + H2O [cytosol] + Ursodeoxycholic acid 3-sulfate [cytosol] => ADP [cytosol] + H+ [cytosol] + Pi [cytosol] + Ursodeoxycholic acid 3-sulfate [extracellular]. Ursodeoxycholic acid 3-sulfate ABC bile acid transporter, encoded by ABCC2 or ABCC3 or ABCC4 or ABCG2. PMID 19131563, 25210150.
- ATP [cytosol] + H2O [cytosol] + Ursocholic acid; 3alpha,7beta,12alpha-Trihydroxy-5beta-cholan-24-oic acid; 3alpha,7beta,12alpha-Trihydroxy-5beta-cholanic acid; 7beta-Hydroxyisocholic acid; 7-Epicholic acid [cytosol] => ADP [cytosol] + H+ [cytosol] + Pi [cytosol] + Ursocholic acid; 3alpha,7beta,12alpha-Trihydroxy-5beta-cholan-24-oic acid; 3alpha,7beta,12alpha-Trihydroxy-5beta-cholanic acid; 7beta-Hydroxyisocholic acid; 7-Epicholic acid [extracellular]. Ursocholic acid ABC bile acid transporter, encoded by ABCC2 or ABCB11 or ABCC3 or ABCC4. PMID 25210150, 26579438, 23506869.
- 2 Na+ [extracellular] + Ursocholic acid; 3alpha,7beta,12alpha-Trihydroxy-5beta-cholan-24-oic acid; 3alpha,7beta,12alpha-Trihydroxy-5beta-cholanic acid; 7beta-Hydroxyisocholic acid; 7-Epicholic acid [extracellular] => 2 Na+ [cytosol] + Ursocholic acid; 3alpha,7beta,12alpha-Trihydroxy-5beta-cholan-24-oic acid; 3alpha,7beta,12alpha-Trihydroxy-5beta-cholanic acid; 7beta-Hydroxyisocholic acid; 7-Epicholic acid [cytosol]. Ursocholic acid transport via sodium cotransport, encoded by SLC10A1 or SLC10A2. PMID 25210150, 26579438.
- ATP [cytosol] + H2O [cytosol] + Taurodeoxycholic acid 3-sulfate [cytosol] => ADP [cytosol] + H+ [cytosol] + Pi [cytosol] + Taurodeoxycholic acid 3-sulfate [extracellular]. Taurodeoxycholic acid 3-sulfate ABC bile acid transporter, encoded by ABCC2 or ABCC3 or ABCC4 or ABCG2. PMID 19131563, 25210150.
- ATP [cytosol] + H2O [cytosol] + Taurochenodeoxycholic acid 3-sulfate [cytosol] => ADP [cytosol] + H+ [cytosol] + Pi [cytosol] + Taurochenodeoxycholic acid 3-sulfate [extracellular]. Taurochenodeoxycholic acid 3-sulfate ABC bile acid transporter, encoded by ABCC2 or ABCC3 or ABCC4 or ABCG2. PMID 19131563, 25210150.
- dehydroepiandrosterone sulfate [extracellular] + HCO3- [cytosol] => dehydroepiandrosterone sulfate [cytosol] + HCO3- [extracellular]. HMR_8847, encoded by SLCO1A2 or SLCO1B3 or SLCO1B1 or SLCO2B1.
- glycocholate [extracellular] + HCO3- [cytosol] => glycocholate [cytosol] + HCO3- [extracellular]. HMR_8879, encoded by SLCO1A2 or SLCO1B3 or SLCO1B1.
- HCO3- [cytosol] + prostaglandin D2 [extracellular] => HCO3- [extracellular] + prostaglandin D2 [cytosol]. HMR_8932, encoded by SLCO2A1.
- HCO3- [cytosol] + prostaglandin E1 [extracellular] => HCO3- [extracellular] + prostaglandin E1 [cytosol]. HMR_8933, encoded by SLCO2A1.
- ATP [cytosol] + H2O [cytosol] + prostaglandin E1 [cytosol] => ADP [cytosol] + Pi [cytosol] + prostaglandin E1 [extracellular]. HMR_8934, encoded by ABCC4.
- prostaglandin E1 [extracellular] => prostaglandin E1 [cytosol]. HMR_6268, encoded by SLCO2A1 or SLCO3A1.
- HCO3- [cytosol] + S-glutathionyl-2-4-dinitrobenzene [cytosol] + Chenodeoxycholate [extracellular] => HCO3- [extracellular] + S-glutathionyl-2-4-dinitrobenzene [extracellular] + Chenodeoxycholate [cytosol]. Resistance-Nodulation-Cell Division (Rnd) Tcdb:2.A.60.1.14, encoded by SLCO1A2. PMID 11076394, 11076396, 14579113.
- HCO3- [cytosol] + S-glutathionyl-ethacrynic acid [cytosol] + Chenodeoxycholate [extracellular] => HCO3- [extracellular] + S-glutathionyl-ethacrynic acid [extracellular] + Chenodeoxycholate [cytosol]. Resistance-Nodulation-Cell Division (Rnd) Tcdb:2.A.60.1.14, encoded by SLCO1A2. PMID 11076394, 11076396, 14579113.
- HCO3- [cytosol] + S-glutathionyl-2-4-dinitrobenzene [cytosol] + 10-HETE [extracellular] => 10-HETE [cytosol] + HCO3- [extracellular] + S-glutathionyl-2-4-dinitrobenzene [extracellular]. Resistance-Nodulation-Cell Division (Rnd) Tcdb:2.A.60.1.5, encoded by SLCO1B1. PMID 11076396, 14579113.
- HCO3- [cytosol] + S-glutathionyl-ethacrynic acid [cytosol] + 10-HETE [extracellular] => 10-HETE [cytosol] + HCO3- [extracellular] + S-glutathionyl-ethacrynic acid [extracellular]. Resistance-Nodulation-Cell Division (Rnd) Tcdb:2.A.60.1.5, encoded by SLCO1B1. PMID 11076396, 14579113.
- leukotriene C4 [cytosol] => leukotriene C4 [extracellular]. HMR_1082, encoded by ABCC1.
- leukotriene C4 [extracellular] <=> leukotriene C4 [cytosol]. Organic Anion Transporter 5 Utilized Transport, encoded by SLC22A10. PMID 11023036, 12739169, 12856180, 12883891, 1554704, 18021224, 4553030, 793184, 8725559, 8781017.
- ATP [cytosol] + H2O [cytosol] + S-glutathionyl-ethacrynic acid [cytosol] => ADP [cytosol] + Pi [cytosol] + S-glutathionyl-ethacrynic acid [extracellular]. HMR_5445, encoded by ABCC5.
- ATP [cytosol] + H2O [cytosol] + S-glutathionyl-2-4-dinitrobenzene [cytosol] => ADP [cytosol] + Pi [cytosol] + S-glutathionyl-2-4-dinitrobenzene [extracellular]. HMR_5444, encoded by ABCC5.
- 2 chloride [extracellular] + oxalate [cytosol] => 2 chloride [cytosol] + oxalate [extracellular]. HMR_6531, encoded by SLC26A6.
- serotonin [cytosol] <=> serotonin [extracellular]. HMR_6243, encoded by SLC22A2 or SLC22A3 or SLC29A4 or SLC22A1.
- 2 K+ [cytosol] + 2 Na+ [extracellular] + serotonin [extracellular] => 2 K+ [extracellular] + 2 Na+ [cytosol] + serotonin [cytosol]. HMR_6244, encoded by SLC6A4.
- serotonin [extracellular] <=> serotonin [cytosol]. Serotonin Uniport (EC 1.15.1.1), encoded by SLC22A2 or SLC22A1. PMID 12883891.
- H+ [extracellular] + serotonin [extracellular] <=> H+ [cytosol] + serotonin [cytosol]. Serotonin Transport by Ent4, encoded by SLC29A4.
- noradrenaline [cytosol] <=> noradrenaline [extracellular]. HMR_6241, encoded by SLC22A2 or SLC22A3 or SLC29A4 or SLC22A1.
- 2 Na+ [extracellular] + noradrenaline [extracellular] => 2 Na+ [cytosol] + noradrenaline [cytosol]. HMR_6242, encoded by SLC6A2 or SLC6A3.
- 2 ATP [cytosol] + 2 H2O [cytosol] + 3 noradrenaline [cytosol] => 2 ADP [cytosol] + 3 noradrenaline [extracellular] + 2 Pi [cytosol]. HMR_7637, encoded by SLC18A1 or SLC18A2.
- Na+ [extracellular] + noradrenaline [extracellular] => Na+ [cytosol] + noradrenaline [cytosol]. HMR 9615, encoded by SLC6A2 or SLC6A3.
- noradrenaline [extracellular] <=> noradrenaline [cytosol]. Transport of Norepinephrine via Uniport (EC 2.7.7.18), encoded by SLC22A2 or SLC22A3 or SLC22A1. PMID 12883891.
- ATP [cytosol] + H2O [cytosol] + prostaglandin E2 [cytosol] => ADP [cytosol] + Pi [cytosol] + prostaglandin E2 [extracellular]. HMR_8935, encoded by ABCC4.
- prostaglandin E2 [extracellular] => prostaglandin E2 [cytosol]. HMR_6246, encoded by SLC22A2 or SLC22A3 or SLCO2A1 or SLC22A1 or SLCO3A1.
- triiodothyronine [cytosol] <=> triiodothyronine [extracellular]. HMR_6056, encoded by SLC16A2.
- triiodothyronine [extracellular] <=> triiodothyronine [cytosol]. T3 Transport via Facilitated Diffusion (EC 2.3.1.21), encoded by SLC16A2. PMID 12871948, 7981683.
- thyroxine [cytosol] <=> thyroxine [extracellular]. HMR_6055, encoded by SLCO4A1 or SLCO1B1 or SLCO1C1 or SLC16A2 or SLCO3A1.
- thyroxine [extracellular] <=> thyroxine [cytosol]. T4 Transport via Facilitated Diffusion, encoded by SLC16A2. PMID 12871948, 7981683.
- chloride [extracellular] + 2 iodide [cytosol] => chloride [cytosol] + 2 iodide [extracellular]. HMR_8671, encoded by SLC26A4.
- iodide [extracellular] + Na+ [extracellular] => iodide [cytosol] + Na+ [cytosol]. HMR 6989, encoded by SLC5A5.
- iodide [cytosol] => iodide [extracellular]. HMR_7739, encoded by SLC5A8.
- iodide [extracellular] + 2 Na+ [extracellular] => iodide [cytosol] + 2 Na+ [cytosol]. HMR_8924, encoded by SLC5A5.
- iodide [extracellular] <=> iodide [cytosol]. Transport of Iodide via Uniport (EC 3.5.4.10), encoded by SLC5A8. PMID 1217270.
- alanine [extracellular] + chloride [extracellular] + 2 Na+ [extracellular] => alanine [cytosol] + chloride [cytosol] + 2 Na+ [cytosol]. HMR_9591, encoded by SLC6A9.
- alanine [cytosol] + glycine [extracellular] <=> alanine [extracellular] + glycine [cytosol]. HMR_5458, encoded by SLC7A5 or SLC7A10 or SLC3A2.
- alanine [extracellular] => alanine [cytosol]. HMR_5077, encoded by SLC7A2 or SLC7A8 or SLC7A5 or SLC36A1 or SLC7A10 or SLC7A1 or SLC43A1 or SLC7A7 or SLC7A3 or SLC43A2 or SLC3A2.
- alanine [cytosol] + glutamine [extracellular] <=> alanine [extracellular] + glutamine [cytosol]. HMR_5473, encoded by SLC7A5 or SLC7A10 or SLC3A2.
- alanine [extracellular] + Na+ [extracellular] => alanine [cytosol] + Na+ [cytosol]. HMR_5305, encoded by SLC7A2 or SLC6A15 or SLC1A5 or SLC38A1 or SLC1A4 or SLC38A2 or SLC38A4 or SLC7A1 or SLC7A3 or SLC6A19.
- alanine [cytosol] + serine [extracellular] <=> alanine [extracellular] + serine [cytosol]. HMR_5474, encoded by SLC7A5.
- alanine [extracellular] + H+ [cytosol] + 2 Na+ [extracellular] => alanine [cytosol] + H+ [extracellular] + 2 Na+ [cytosol]. HMR_5307, encoded by SLC38A5 or SLC38A3.
- alanine [cytosol] + methionine [extracellular] <=> alanine [extracellular] + methionine [cytosol]. HMR_5475, encoded by SLC7A5.
- alanine [cytosol] + tryptophan [extracellular] <=> alanine [extracellular] + tryptophan [cytosol]. HMR_5476, encoded by SLC7A5.
- alanine [cytosol] + phenylalanine [extracellular] <=> alanine [extracellular] + phenylalanine [cytosol]. HMR_5477, encoded by SLC7A5.
- alanine [cytosol] + tyrosine [extracellular] <=> alanine [extracellular] + tyrosine [cytosol]. HMR_5478, encoded by SLC7A5.
- alanine [cytosol] + cysteine [extracellular] <=> alanine [extracellular] + cysteine [cytosol]. HMR_5479, encoded by SLC7A5.
- alanine [cytosol] + leucine [extracellular] <=> alanine [extracellular] + leucine [cytosol]. HMR_5480, encoded by SLC7A5.
- alanine [cytosol] + proline [extracellular] <=> alanine [extracellular] + proline [cytosol]. HMR_5481, encoded by SLC7A5.
- alanine [cytosol] + asparagine [extracellular] <=> alanine [extracellular] + asparagine [cytosol]. HMR_5482, encoded by SLC7A5.
- alanine [cytosol] + valine [extracellular] <=> alanine [extracellular] + valine [cytosol]. HMR_5483, encoded by SLC7A5.
- alanine [cytosol] + threonine [extracellular] <=> alanine [extracellular] + threonine [cytosol]. HMR_5484, encoded by SLC7A5.
- alanine [cytosol] + homoserine [extracellular] <=> alanine [extracellular] + homoserine [cytosol]. HMR_5485, encoded by SLC7A5.
- alanine [cytosol] + isoleucine [extracellular] <=> alanine [extracellular] + isoleucine [cytosol]. HMR_5486, encoded by SLC7A5.
- alanine [extracellular] + glycine [cytosol] + Na+ [extracellular] => alanine [cytosol] + glycine [extracellular] + Na+ [cytosol]. HMR_5602, encoded by SLC7A6 or SLC7A5.
- alanine [cytosol] + glycine [extracellular] + Na+ [extracellular] => alanine [extracellular] + glycine [cytosol] + Na+ [cytosol]. HMR_5587, encoded by SLC7A6 or SLC7A5.
- alanine [extracellular] + glutamine [cytosol] + Na+ [extracellular] => alanine [cytosol] + glutamine [extracellular] + Na+ [cytosol]. HMR_5603, encoded by SLC7A6 or SLC1A5.